One subsystem of SRR9220161.asm1 (Gibbons-Lab/2021_microbiome_course_data), a genome-scale metabolic model of an organism or community that the file does not name: 8 reactions and 7 genes.
The model file names no subsystems; reactions are grouped by the subsystem or pathway that their identifiers have in BiGG, VMH, KEGG or MetaCyc, so a group may be only a fragment of its pathway.

1. Alkaline phosphatase
   Dihydroxyacetone phosphate + H2O -> Dihydroxyacetone + Phosphate  (cytosol)
   Genes: k141_214_34

2. Glycerate kinase
   ATP + (R)-Glycerate -> 3-Phospho-D-glycerate + ADP + H+  (cytosol)
   Genes: k141_229_1 or k141_86_26

3. Glycerophosphodiester phosphodiesterase (Glycerophosphocholine)
   Sn-Glycero-3-phosphocholine + H2O -> Choline + Glycerol 3-phosphate + H+  (extracellular space)
   Genes: k141_194_107 or k141_93_53

4. Glycerophosphodiester phosphodiesterase (Glycerophosphoethanolamine)
   Glycerophosphoglycerol + H2O -> Glycerol 3-phosphate + Glycerol + H+  (extracellular space)
   Genes: k141_194_107 or k141_93_53

5. Glycerophosphodiester phosphodiesterase (Glycerophosphoserine)
   Glycerophosphoserine + H2O -> Glycerol 3-phosphate + H+ + L-Serine  (extracellular space)
   Genes: k141_194_107 or k141_93_53

6. Glycerophosphodiester phosphodiesterase (Glycerophosphoglycerol)
   Glycerophosphoglycerol [extracellular space] + H2O [cytosol] -> Glycerol 3-phosphate [cytosol] + Glycerol [cytosol] + H+ [cytosol]
   Genes: k141_194_107 or k141_93_53

7. Glycerol kinase (reversible)
   ATP + Glycerol -> ADP + Glycerol 3-phosphate + H+  (cytosol)
   Genes: k141_13_28

8. NAD diphosphatase, peroxisomal
   H2O + NAD+ <-> AMP + NMN + 2 H+  (cytosol)
   Genes: k141_11_8

Subsystem: Lipid Metabolism